Cardiolipin Biosynthesis CL(12:0/a-13:0/14:0/24:0) (SMP0618484)

Organism: Rattus norvegicus
Category: Metabolite Pathway / Metabolic
Propagated by homology from SMP0191665

Description
Cardiolipin (CL) is an important component of the inner mitochondrial membrane where it constitutes about 20% of the total lipid composition. It is essential for the optimal function of numerous enzymes that are involved in mitochondrial energy metabolism (Wikipedia). Cardiolipin biosynthesis occurs mainly in the mitochondria, but there also exists an alternative synthesis route for CDP-diacylglycerol that takes place in the endoplasmic reticulum. This second route may supplement this pathway. All membrane-localized enzymes are coloured dark green in the image. First, dihydroxyacetone phosphate (or glycerone phosphate) from glycolysis is used by the cytosolic enzyme glycerol-3-phosphate dehydrogenase [NAD(+)] to synthesize sn-glycerol 3-phosphate. Second, the mitochondrial outer membrane enzyme glycerol-3-phosphate acyltransferase esterifies an acyl-group to the sn-1 position of sn-glycerol 3-phosphate to form 1-acyl-sn-glycerol 3-phosphate (lysophosphatidic acid or LPA). Third, the enzyme 1-acyl-sn-glycerol-3-phosphate acyltransferase converts LPA into phosphatidic acid (PA or 1,2-diacyl-sn-glycerol 3-phosphate) by esterifying an acyl-group to the sn-2 position of the glycerol backbone. PA is then transferred to the inner mitochondrial membrane to continue cardiolipin synthesis. Fourth, magnesium-dependent phosphatidate cytidylyltransferase catalyzes the conversion of PA into CDP-diacylglycerol. Fifth, CDP-diacylglycerol--glycerol-3-phosphate 3-phosphatidyltransferase synthesizes phosphatidylglycerophosphate (PGP). Sixth, phosphatidylglycerophosphatase and protein-tyrosine phosphatase dephosphorylates PGP to form phosphatidylglycerol (PG). Last, cardiolipin synthase catalyzes the synthesis of cardiolipin by transferring a phosphatidyl group from a second CDP-diacylglycerol to PG. It requires a divalent metal cation cofactor.

References
PMID 15057822, PMID 22673903, PMID 15489334, PMID 15632090